One subsystem of Path2Models BMID000000140234, a genome-scale metabolic model of Variovorax paradoxus (strain S110): 5 reactions and 3 genes.
The model assigns no subsystems; reactions are grouped by the KEGG pathway of their KEGG reaction, so a group may be only a fragment of its pathway. Arrows are two-way because the pipeline did not curate directions.

- CoA + OPC4-3-ketoacyl-CoA <=> acetyl-CoA(4-) + jasmonoyl-CoA in the intracellular. R07899 (EC 2.3.1.16), encoded by Vapar_0814 or Vapar_3455.
- CoA + OPC6-3-ketoacyl-CoA <=> acetyl-CoA(4-) + OPC4-CoA in the intracellular. R07895 (EC 2.3.1.16), encoded by Vapar_0814 or Vapar_3455.
- CoA + OPC8-3-ketoacyl-CoA <=> acetyl-CoA(4-) + OPC6-CoA in the intracellular. R07891 (EC 2.3.1.16), encoded by Vapar_0814 or Vapar_3455.
- alpha-linolenate + 1-acylglycerophosphocholine <=> a 1,2-diacyl-sn-glycero-3-phosphocholine + H2O in the intracellular. R07859 (EC 3.1.1.4), encoded by Vapar_0719.
- 2-acylglycerophosphocholine + alpha-linolenate <=> a 1,2-diacyl-sn-glycero-3-phosphocholine + H2O in the intracellular. R07860 (EC 3.1.1.32), encoded by Vapar_0719.

Genes: Vapar_0814, Vapar_3455, Vapar_0719

Subsystem: alpha-Linolenic acid metabolism